# De Novo Triacylglycerol Biosynthesis TG(i-22:0/i-17:0/20:0) (PW150927)

Organism: Mus musculus
Category: Metabolic
Propagated by homology from PW043159

## Reactions among these elements
1. Dihydroxyacetone phosphate + NADH => Glycerol 3-phosphate + NAD; catalysed by Glycerol-3-phosphate dehydrogenase [NAD(+)], cytoplasmic (Gpd1)
2. Isodocosanoyl-CoA + Glycerol 3-phosphate => Coenzyme A + LysoPA(i-22:0/0:0); catalysed by Glycerol-3-phosphate acyltransferase (Gpam)
3. LysoPA(i-22:0/0:0) + Isoheptadecanoyl-CoA => Coenzyme A + PA(i-22:0/i-17:0); catalysed by 1-Acyl-sn-glycerol-3-phosphate acyltransferase (Agpat2)
4. PA(i-22:0/i-17:0) + Water => DG(i-22:0/i-17:0/0:0) + Phosphate; catalysed by Phosphatidate phosphatase (Lpin1)
5. DG(i-22:0/i-17:0/0:0) + Eicosanoyl-CoA => TG(i-22:0/i-17:0/20:0) + Coenzyme A; catalysed by Diacylglycerol O-acyltransferase

## Proteins
Glycerol-3-phosphate dehydrogenase [NAD(+)], cytoplasmic (Gpd1, P13707)

## Metabolites
Coenzyme A; DG(i-22:0/i-17:0/0:0); Dihydroxyacetone phosphate; Eicosanoyl-CoA; Glycerol 3-phosphate; Hydrogen Ion; Isodocosanoyl-CoA; Isoheptadecanoyl-CoA; LysoPA(i-22:0/0:0); NAD; NADH; PA(i-22:0/i-17:0); Phosphate; TG(i-22:0/i-17:0/20:0); Water

## Summary
A triglyceride (TG, triacylglycerol, TAG, or triacylglyceride) is an ester derived from glycerol and three fatty acids. Triglycerides are the main constituents of body fat in humans and other animals, as well as vegetable fat. They are also present in the blood to enable the bidirectional transference of adipose fat and blood glucose from the liver, and are a major component of human skin oils. (Wikipedia) De novo biosynthesis of triglycerides is also known as the phosphatidic acid pathway, and it is mainly associated with the liver and adipose tissue. All membrane-localized enzymes are coloured dark green in the image. First, dihydroxyacetone phosphate (or glycerone phosphate) from glycolysis is used by the cytosolic enzyme glycerol-3-phosphate dehydrogenase [NAD(+)] to synthesize sn-glycerol 3-phosphate. Second, the mitochondrial outer membrane enzyme glycerol-3-phosphate acyltransferase esterifies an acyl-group to the sn-1 position of sn-glycerol 3-phosphate to form 1-acyl-sn-glycerol 3-phosphate (lysophosphatidic acid or LPA). The next three steps are localized to the endoplasmic reticulum membrane. The enzyme 1-acyl-sn-glycerol-3-phosphate acyltransferase converts LPA into phosphatidic acid (1,2-diacyl-sn-glycerol 3-phosphate) by esterifying an acyl-group to the sn-2 position of the glycerol backbone. Next, magnesium-dependent phosphatidate phosphatase catalyzes the conversion of phosphatidic acid into diacylglycerol. Last, the enzyme diacylglycerol O-acyltransferase synthesizes triacylglycerol from diacylglycerol and a fatty acyl-CoA.